One subsystem of Model Exported from COBRA Toolbox (emilpaulitz/PCM), a genome-scale metabolic model of an organism or community that the file does not name: 4 reactions and 6 genes.

1. Phosphoglucomutase, EC 5.4.2.2
   beta-D-glucose 6-phosphate ⇌ Glucose 1-phosphate  (chloroplast)
   Genes: lcl_JAAGAX010000005.1_prot_KAF2316814.1_942 or lcl_JAAGAX010000007.1_prot_KAF2308370.1_212 or lcl_JAAGAX010000007.1_prot_KAF2308385.1_347 or lcl_JAAGAX010000007.1_prot_KAF2308395.1_357

2. UDP-glucose:alpha-D-galactose-1-phosphate uridylyltransferase, EC 2.7.7.12
   UDP-Glucose + alpha-D-Galactose 1-phosphate ⇌ UDP-alpha-D-galactose + 2 H+, proton + Glucose 1-phosphate  (chloroplast)
   Note: Evidence and GPR from Uniprot or BRENDA

3. UDPG epimerase, EC 5.1.3.2
   UDP-Glucose ⇌ UDP-alpha-D-galactose  (chloroplast)

4. ATP:alpha-D-galactose 1-phosphotransferase, EC 2.7.1.6
   Adenosine 5-triphosphate + H+, proton + alpha-D-Galactose ⇌ Adenosine 5-diphosphate + alpha-D-Galactose 1-phosphate  (chloroplast)
   Genes: Potri.008G102800 or Potri.010G148100
   Note: Evidence and GPR from Uniprot or BRENDA

Genes: lcl_JAAGAX010000005.1_prot_KAF2316814.1_942, lcl_JAAGAX010000007.1_prot_KAF2308370.1_212, lcl_JAAGAX010000007.1_prot_KAF2308385.1_347, lcl_JAAGAX010000007.1_prot_KAF2308395.1_357, Potri.008G102800, Potri.010G148100

Subsystem: MetaCyc:D-galactose degradation I (Leloir pathway)